119602.564 (emmamglass/PATHGENN): alpha-Linolenic acid metabolism
Organism: Streptococcus dysgalactiae subsp. equisimilis
3 reactions and 1 gene.
The model file names no subsystems; reactions are grouped by the subsystem or pathway that their identifiers have in BiGG, VMH, KEGG or MetaCyc, so a group may be only a fragment of its pathway.
The model names genes by KEGG entries, such as sds:SDEG_1597. These are probably homologs, not this organism's own genes.

1. rxn07689, EC 2.3.1.16
   (+)-7-Isojasmonic acid CoA + Acetyl-CoA <-> 3-Oxo-OPC4-CoA + CoA  (cytosol)
   Genes: sds:SDEG_1597

2. rxn07681, EC 2.3.1.16
   OPC6-CoA + Acetyl-CoA <-> 3-Oxo-OPC8-CoA + CoA  (cytosol)
   Genes: sds:SDEG_1597

3. rxn07685, EC 2.3.1.16
   OPC4-CoA + Acetyl-CoA <-> 3-Oxo-OPC6-CoA + CoA  (cytosol)
   Genes: sds:SDEG_1597